One subsystem of Lactobacillus reuteri strain JCM 1081 (Tjmoutinho/Lactobacillus), a genome-scale metabolic model of Limosilactobacillus reuteri: 3 reactions and 2 genes.
The model file names no subsystems; reactions are grouped by the subsystem or pathway that their identifiers have in BiGG, VMH, KEGG or MetaCyc, so a group may be only a fragment of its pathway.

1. rxn03921, EC 1.2.1.-
   H2O + NAD + 1-Hydroxy-2-naphthaldehyde <=> NADH + 2 H+ + 1-Hydroxy-2-naphthoate  (cytosol)
   Genes: 1598_._309_._peg_._47

2. rxn07609, EC 3.7.1.-
   H2O + 2-Hydroxy-6-oxo-6-(2-carboxyphenyl)-hexa-2,4-dienoate <=> H+ + Oxopent-4-enoate + Phthalate  (cytosol)
   Genes: 1598_._309_._peg_._1466

3. 2-formylbenzoate:NAD+ oxidoreductase, EC 1.2.1.78
   H2O + NAD + o-Formylbenzoic acid <=> NADH + 2 H+ + Phthalate  (cytosol)
   Genes: 1598_._309_._peg_._47

Subsystem: Polycyclic aromatic hydrocarbon degradation